# Benzoate degradation - Listeria monocytogenes NE dc2014
KEGG pathway lmok00362
Organism: Listeria monocytogenes NE dc2014 (Prokaryotes > Bacteria > Bacilli > Listeria)
Derived from the reference map by orthology, which does not show that the pathway is active here.
Class: Metabolism > Xenobiotics biodegradation and metabolism

Reactions:
Catechol => 2-Hydroxymuconate semialdehyde. Catechol + Oxygen <=> 2-Hydroxymuconate semialdehyde (R00816, EC 1.13.11.2). Catalysed by catechol 2,3-dioxygenase: CQ02_03470.
2-Hydroxymuconate <=> gamma-Oxalocrotonate (R03966, EC 5.3.2.6). Catalysed by 4-oxalocrotonate tautomerase: CQ02_13015.
Acetoacetyl-CoA => Acetyl-CoA. 2 Acetyl-CoA <=> CoA + Acetoacetyl-CoA (R00238, EC 2.3.1.9). Catalysed by acetyl-CoA C-acetyltransferase: CQ02_07265.
3-Sulfocatechol => 2-Hydroxymuconate. 3-Sulfocatechol + Oxygen + H2O <=> 2-Hydroxymuconate + Sulfite (R07795, EC 1.13.11.2). Catalysed by catechol 2,3-dioxygenase: CQ02_03470.
